One subsystem of BiGGr 562_58145, a genome-scale metabolic model of Escherichia coli (genome 562.58145): 20 reactions and 26 genes.
The model file names no subsystems; reactions are grouped by the subsystem or pathway that their identifiers have in BiGG, VMH, KEGG or MetaCyc, so a group may be only a fragment of its pathway.

1. succinyl-diaminopimelate desuccinylase, EC 3.5.1.18
   H2O + N-(3-carboxylatopropionyl)-LL-2,6-diaminopimelate(2-) → (2S,6S)-2,6-diaminopimelic acid dizwitterion + succinate(2-)  (cytosol)
   Genes: AMKPPNLM_01382
   Rhea 22608

2. diaminopimelate epimerase, EC 5.1.1.7
   (2S,6S)-2,6-diaminopimelic acid dizwitterion ⇌ meso-2,6-diaminopimelic acid dizwitterion  (cytosol)
   Genes: AMKPPNLM_04732
   Rhea 15393

3. diaminopimelate decarboxylase, EC 4.1.1.20
   meso-2,6-diaminopimelic acid dizwitterion + hydron → CO2 + L-lysinium(1+)  (cytosol)
   Genes: AMKPPNLM_01033
   Rhea 15101

4. lysine 2,3-aminomutase, EC 5.4.3.2
   L-lysinium(1+) ⇌ (3S)-3,6-diammoniohexanoate  (cytosol)
   Genes: AMKPPNLM_04222
   Rhea 19177

5. lysine decarboxylase, EC 4.1.1.18
   hydron + L-lysinium(1+) → cadaverine(2+) + CO2  (cytosol)
   Genes: AMKPPNLM_03754 or AMKPPNLM_04290
   Rhea 22352

6. homoserine kinase, EC 2.7.1.39
   ATP(4-) + L-homoserine → ADP(3-) + hydron + O-phosphonato-L-homoserine(2-)  (cytosol)
   Genes: AMKPPNLM_03936
   Rhea 13985

7. aspartate kinase, EC 2.7.2.4
   L-aspartate(1-) + ATP(4-) ⇌ 4-phosphonato-L-aspartic acid(2-) + ADP(3-)  (cytosol)
   Genes: AMKPPNLM_03937 or AMKPPNLM_04570 or AMKPPNLM_04455
   Rhea 23776

8. aspartate-semialdehyde dehydrogenase, EC 1.2.1.11
   L-aspartic acid 4-semialdehyde + NADP(3-) + phosphate ⇌ 4-phosphonato-L-aspartic acid(2-) + hydron + NADPH(4-)  (cytosol)
   Genes: AMKPPNLM_00333
   Rhea 24284

9. dihydrodipicolinate reductase (NADPH), EC 1.3.1.26
   (S)-2,3-dihydrodipicolinate(2-) + hydron + NADPH(4-) → NADP(3-) + (S)-2,3,4,5-tetrahydrodipicolinate(2-)  (cytosol)
   Genes: AMKPPNLM_03908

10. homoserine dehydrogenase (NADPH), EC 1.1.1.3
   L-homoserine + NADP(3-) ⇌ L-aspartic acid 4-semialdehyde + hydron + NADPH(4-)  (cytosol)
   Genes: AMKPPNLM_04570 or AMKPPNLM_03937
   Rhea 15761

11. dihydrodipicolinate synthase
   L-aspartic acid 4-semialdehyde + pyruvate → (S)-2,3-dihydrodipicolinate(2-) + 2 H2O + hydron  (cytosol)
   Genes: AMKPPNLM_01374
   Rhea 14845

12. L-allo-threonine dehydrogenase, EC 1.1.1.381
   L-allothreonine zwitterion + NADP(3-) ⇌ L-2-amino-3-oxobutanoic acid + hydron + NADPH(4-)  (cytosol)
   Genes: AMKPPNLM_02337
   Rhea 30055

13. L-2-amino-3-oxobutanoate decarboxylation (spontaneous), EC 1.1.1.381
   L-2-amino-3-oxobutanoic acid + hydron → ammonioacetone + CO2  (cytosol)
   Genes: none (spontaneous)
   Rhea 25653

14. aminopropanol dehydrogenase reversible, EC 1.1.1.75, 2.3.1.37
   ammonioacetone + hydron + NADH(2-) ⇌ (2R)-2-hydroxypropylammonium + NAD(1-)  (cytosol)
   Genes: AMKPPNLM_04563
   Rhea 16517

15. tetrahydrodipicolinate succinylase, EC 2.3.1.117
   H2O + succinyl-CoA(5-) + (S)-2,3,4,5-tetrahydrodipicolinate(2-) → coenzyme A(4-) + L-2-succinylamino-6-oxoheptanedioate(3-)  (cytosol)
   Genes: AMKPPNLM_03775
   Rhea 17325

16. succinyldiaminopimelate transaminase, EC 2.6.1.17
   2-oxoglutarate(2-) + N-(3-carboxylatopropionyl)-LL-2,6-diaminopimelate(2-) ⇌ L-glutamate(1-) + L-2-succinylamino-6-oxoheptanedioate(3-)  (cytosol)
   Genes: AMKPPNLM_00405 or AMKPPNLM_02527 or AMKPPNLM_02107 or AMKPPNLM_01218 or AMKPPNLM_03017
   Rhea 11960

17. threonine synthase
   H2O + O-phosphonato-L-homoserine(2-) → phosphate + L-threonine zwitterion  (cytosol)
   Genes: AMKPPNLM_03935
   Rhea 10840

18. Threonine aldolase, EC 4.1.2.48, 4.1.2.5
   L-threonine zwitterion → acetaldehyde + glycine  (cytosol)
   Genes: AMKPPNLM_01297 or AMKPPNLM_03055
   Rhea 19625

19. phospho-L-threonine phosphatase (periplasmic), EC 3.1.3
   H2O + O-phosphonato-L-threonine(2-) → phosphate + L-threonine zwitterion  (periplasm)
   Genes: AMKPPNLM_04367 or AMKPPNLM_03579
   Rhea 30579

20. L-allo-Threonine Aldolase
   L-allothreonine zwitterion → acetaldehyde + glycine  (cytosol)
   Genes: AMKPPNLM_01297 or AMKPPNLM_03055
   Rhea 26209

Subsystem: Threonine and Lysine Metabolism